Ascorbate and aldarate metabolism in Geobacillus thermoglucosidasius (strain C56-YS93)
Subsystem of Path2Models BMID000000141669, a genome-scale metabolic model of Geobacillus thermoglucosidasius (strain C56-YS93). It holds 3 reactions and 9 genes.
The model assigns no subsystems; reactions are grouped by the KEGG pathway of their KEGG reaction, so a group may be only a fragment of its pathway. Arrows are two-way because the pipeline did not curate directions.

1. 2,5-dioxopentanoate:NADP+ 5-oxidoreductase, EC 1.2.1.-, 1.2.1.26, 1.2.1.3
   H2O + NADP(+) + 2,5-dioxopentanoate <=> 2 H(+) + 2-oxoglutarate + NADPH  (intracellular)
   Genes: Geoth_0268 or Geoth_0652 or Geoth_2974 or Geoth_3494

2. UDP-glucose:NAD+ 6-oxidoreductase, EC 1.1.1.22
   H2O + UDP-D-glucose(2-) + 2 NAD(+) <=> 3 H(+) + 2 NADH(2-) + UDP-alpha-D-glucuronate(3-)  (intracellular)
   Genes: Geoth_2067 or Geoth_3738 or MetaCyc_GHH3_302_MONOMER or MetaCyc_GHH3_2115_MONOMER or MetaCyc_GHH3_3830_MONOMER

3. D-Glucuronolactone:NAD+ oxidoreductase, EC 1.2.1.3
   3 H(+) + NADH(2-) + D-glucarate <=> D-glucurono-6,3-lactone + 2 H2O + NAD(+)  (intracellular)
   Genes: Geoth_0268 or Geoth_0652 or Geoth_2974 or Geoth_3494